Fatty acid oxidation in Homo sapiens (part 1 of 3)
Subsystem of blankName (saracardoso/Metabolic_Models), a genome-scale metabolic model of Homo sapiens. It holds 455 reactions and 65 genes.

reaction | equation | compartment | EC | gene rule | PMID
MAR00064: Transport into the Mitochondria (Carnitine) | ocosatetraenoylcarnitine [cytosol] ⇌ ocosatetraenoylcarnitine [mitochondria] | several | - | SLC25A20 | -
MAR00067: Aldehyde Dehydrogenase (Pristanal, NAD) | H2O + NAD+ + 2(S)-pristanal → 2 H+ + NADH + pristanic acid | cytosol | - | ALDH3A2 | 11591435, 8528251 Closed in the default model.
MAR00739: Fatty-Acid- Coenzyme A Ligase | ATP + CoA + pristanic acid → AMP + PPi + Pristanoyl Coenzyme A | cytosol | 6.2.1.3 | SLC27A2 | 11591435
MAR00076: Transport into the Mitochondria (Carnitine) | eicosanoylcarnitine [cytosol] ⇌ eicosanoylcarnitine [mitochondria] | several | - | SLC25A20 | -
MAR00102: C160 Transport into the Mitochondria | L-palmitoylcarnitine [cytosol] ⇌ L-palmitoylcarnitine [mitochondria] | several | - | SLC25A20 | 14598172
MAR00106: C161 Transport into the Mitochondria | palmitoleoyl-carnitine [cytosol] ⇌ palmitoleoyl-carnitine [mitochondria] | several | 2.3.1.21 | SLC25A20 | -
MAR00107: C180 Transport into the Mitochondria | stearoylcarnitine [cytosol] → stearoylcarnitine [mitochondria] | several | - | SLC25A20 | 14598172 Closed in the default model.
MAR00111: Arachidonic Acid Transport into the Mitochondria | arachidonyl-carnitine [cytosol] → arachidonyl-carnitine [mitochondria] | several | - | SLC25A20 | 14598172 Closed in the default model.
MAR00112: C226 Transport into the Mitochondria | docosahexaenoylcarnitine [cytosol] ⇌ docosahexaenoylcarnitine [mitochondria] | several | - | - | 14598172
MAR00128: Transport into the Mitochondria (Carnitine) | (7Z,10Z,13Z,16Z,19Z)-docosapentaenoylcarnitine [cytosol] ⇌ (7Z,10Z,13Z,16Z,19Z)-docosapentaenoylcarnitine [mitochondria] | several | - | SLC25A20 | -
MAR00143: Transport into the Mitochondria (Carnitine) | (4Z,7Z,10Z,13Z,16Z)-docosapentaenoylcarnitine [cytosol] ⇌ (4Z,7Z,10Z,13Z,16Z)-docosapentaenoylcarnitine [mitochondria] | several | 3.5.4.12 | SLC25A20 | -
MAR00252: Transport into the Mitochondria (Carnitine) | eicosatrienoylcarnitine [cytosol] ⇌ eicosatrienoylcarnitine [mitochondria] | several | - | SLC25A20 | -
MAR00286: Transport of 2, 6 Dimethylheptanoyl Carnitine, Mitochondrial | 2,6-dimethylheptanoyl-carnitine [cytosol] → 2,6-dimethylheptanoyl-carnitine [mitochondria] | several | 2.5.1.1 | - | - Closed in the default model.
MAR00315: 4, 8 Dimethylnonanoyl Carnitine Transport, Mitochondrial | 4,8-dimethylnonanoylcarnitine [cytosol] ⇌ 4,8-dimethylnonanoylcarnitine [mitochondria] | several | 2.3.1.21 | - | 9299016, 9819701
MAR00451: Transport of 8Z,11Z,14Z,17Z-Eicosatetraenoylcarnitine, Mitochondrial | (8Z,11Z,14Z,17Z)-eicosatetraenoylcarnitine [cytosol] ⇌ (8Z,11Z,14Z,17Z)-eicosatetraenoylcarnitine [mitochondria] | several | - | SLC25A20 | -
MAR00737: Fatty-Acid- Coenzyme A Ligase | ATP + CoA + elaidate → (2E)-octadecenoyl-CoA + AMP + PPi | cytosol | 6.2.1.3 | ACSL1 | 15292367 Closed in the default model.
MAR00452: Carnitine O-Palmitoyltransferase | (2E)-octadecenoyl-CoA + L-carnitine → (9E)-octadecenoylcarnitine + CoA | cytosol | 2.3.1.21 | CPT1A or CPT1C or CPT1B | - Closed in the default model.
MAR00465: Transport of (9E)-Octadecenoylcarnitine, Mitochondrial | (9E)-octadecenoylcarnitine [cytosol] ⇌ (9E)-octadecenoylcarnitine [mitochondria] | several | 2.3.1.21 | SLC25A20 | -
MAR00455: Carnitine Transferase | (9E)-octadecenoylcarnitine + CoA ⇌ (2E)-octadecenoyl-CoA + L-carnitine | mitochondria | 2.6.1.1 | CPT2 | -
MAR00778: Beta Oxidation Fatty Acid | (2E)-octadecenoyl-CoA + 5 CoA + 4 FAD + 5 H2O + 5 NAD+ → 5 acetyl-CoA + 4 FADH2 + 5 H+ + 5 NADH + octanoyl-CoA | mitochondria | 4.2.1.74 | ACADM or ACADS | -
MAR03381: Acetyl Coenzyme A C-Acyltransferase | CoA + 3-Oxo-Cis-8-Tetradecenoyl Coenzyme A ⇌ acetyl-CoA + Cis-6-Dodecenoyl Coenzyme A | mitochondria | 2.3.1.16 | HADHA or HADHB or ACAA2 | 10407780, 7775433
MAR03997: Acyl Coenzyme A Oxidase | O2 + Cis-6-Dodecenoyl Coenzyme A → H2O2 + trans,cis-lauro-2,6-dienoyl-CoA | mitochondria | 1.3.3.6 | ACOX1 | 11356164, 7775433
MAR01009: Beta Oxidation of Med/Long Chain Fatty Acid | 3 CoA + 3 FAD + 3 H2O + 3 NAD+ + octanoyl-CoA → 4 acetyl-CoA + 3 FADH2 + 3 H+ + 3 NADH | mitochondria | 1.3.99.3 | ACADM or ACADS | 2565344, 3035565
MAR02148: Trans-Oct-2-Enoyl Coenzyme A Reductase | NADP+ + octanoyl-CoA → (2E)-octenoyl-CoA + H+ + NADPH | mitochondria | 1.3.1.38 | PECR or MECR | 12654921 Closed in the default model.
MAR02369: Acyl-CoA Oxidase | octanoyl-CoA + ubiquinone → (2E)-octenoyl-CoA + ubiquinol | mitochondria | 1.3.3.6 | ACOX3 or ACOX1 | 17603022, 1774065, 3597357, 6240978, 7876265 Closed in the default model.
MAR06329: Fatty Acid Beta Oxidation (C8->C6), Mitochondrial | CoA + FAD + H2O + NAD+ + octanoyl-CoA → acetyl-CoA + FADH2 + H+ + hexanoyl-CoA + NADH | mitochondria | - | ACADM and ECHS1 and HADH and ACAA2 | 20195903, 20490924, 17143551 Closed in the default model.
MAR02207: Trans-Hex-2-Enoyl Coenzyme A Reductase | (2E)-hexenoyl-CoA + H+ + NADPH ⇌ hexanoyl-CoA + NADP+ | mitochondria | 1.3.1.38 | PECR or MECR | 12654921
MAR02372: Acyl-CoA Oxidase | hexanoyl-CoA + ubiquinone → (2E)-hexenoyl-CoA + ubiquinol | mitochondria | 1.3.3.6 | ACOX3 or ACOX1 | 17603022, 1774065, 3597357, 6240978, 7876265 Closed in the default model.
MAR06279: Fatty Acid Beta Oxidation (C6:1->C4:0), Mitochondrial | (2E)-hexenoyl-CoA + CoA + H2O + NAD+ → acetyl-CoA + butyryl-CoA + H+ + NADH | mitochondria | - | ECHS1 and HADH and ACAA2 | 20195903, 20490924, 17143551 Closed in the default model.
MAR05449: Fatty Acid Beta Oxidation (C4->C2), Mitochondrial | butyryl-CoA + CoA + FAD + H2O + NAD+ → 2 acetyl-CoA + FADH2 + H+ + NADH | mitochondria | - | ACADS and ECHS1 and HADH and ACAA2 | 20195903, 20490924, 17143551 Closed in the default model.
MAR06283: Fatty Acid Beta Oxidation (C6->C4), Mitochondrial | CoA + FAD + H2O + hexanoyl-CoA + NAD+ → acetyl-CoA + butyryl-CoA + FADH2 + H+ + NADH | mitochondria | - | ACADM and ECHS1 and HADH and ACAA2 | 20195903, 20490924, 17143551 Closed in the default model.
MAR10374: Acyl-Coenzyme A Hydrolase, Mitochondrial | H2O + hexanoyl-CoA → CoA + H+ + Hexanoate (N-C6:0) | mitochondria | - | - | - Closed in the default model.
MAR00104: C161 Transport into the Mitochondria | CoA + hexadecenoylcarnitine(9) ⇌ (2E)-hexadecenoyl-CoA + L-carnitine | mitochondria | 2.3.1.21 | CPT2 | -
MAR00764: Beta Oxidation Fatty Acid | (2E)-hexadecenoyl-CoA + 4 CoA + 3 FAD + 4 H2O + 4 NAD+ → 4 acetyl-CoA + 3 FADH2 + 4 H+ + 4 NADH + octanoyl-CoA | mitochondria | 4.2.1.74 | ACADM or ACADS | -
MAR00109: Transport of Octadecenoyl Coenzyme A into Mitochondrial Matrix | CoA + octadecenoylcarnitine(5) ⇌ L-carnitine + oleoyl-CoA | mitochondria | 2.3.1.21 | CPT2 | 1528846, 1988962
MAR01489: Carnitine Transferase | CoA + Alpha-Linolenyl Carnitine ⇌ L-carnitine + linolenoyl-CoA | mitochondria | - | CPT2 | -
MAR01736: Carnitine Transferase | CoA + (9Z,12Z,15Z,18Z,21Z)-tetracosapentaenoylcarnitine ⇌ L-carnitine + (9Z,12Z,15Z,18Z,21Z)-tetracosapentaenoyl-CoA | mitochondria | - | CPT2 | -
MAR01757: Carnitine Transferase | CoA + (6Z,9Z,12Z,15Z,18Z)-tetracosapentaenoylcarnitine ⇌ L-carnitine + (6Z,9Z,12Z,15Z,18Z)-tetracosapentaenoyl-CoA | mitochondria | - | CPT2 | -
MAR01773: Carnitine Transferase | CoA + (9Z,12Z,15Z,18Z)-tetracosatetraenoylcarnitine ⇌ L-carnitine + (9Z,12Z,15Z,18Z)-tetracosatetraenoyl-CoA | mitochondria | 3.6.1.15 | CPT2 | -
MAR02340: Active Transport | L-carnitine [mitochondria] + propanoyl-CoA [cytosol] ⇌ L-carnitine [cytosol] + propanoyl-CoA [mitochondria] | several | - | - | 12133002, 4475632, 5810070
MAR00103: Carnitine O-Palmitoyltransferase | L-carnitine + (2E)-hexadecenoyl-CoA ⇌ CoA + hexadecenoylcarnitine(9) | cytosol | 2.3.1.21 | CPT1A or CPT1C or CPT1B | -
MAR00105: C161 Transport into the Mitochondria | hexadecenoylcarnitine(9) [cytosol] ⇌ hexadecenoylcarnitine(9) [mitochondria] | several | 2.3.1.21 | SLC25A20 | -
MAR00108: Transport of Octadecenoyl Coenzyme A into Mitochondrial Matrix | L-carnitine + oleoyl-CoA → CoA + octadecenoylcarnitine(5) | cytosol | 2.3.1.21 | CPT1A or CPT1C or CPT1B | 1988962 Closed in the default model.
MAR00110: C181 Transport into the Mitochondria | octadecenoylcarnitine(5) [cytosol] → octadecenoylcarnitine(5) [mitochondria] | several | 2.3.1.21 | SLC25A20 | 14598172 Closed in the default model.
MAR11310: Carnitine Octadecenoyl Transferase | CoA + octadecenoylcarnitine(5) → L-carnitine + oleoyl-CoA | cytosol | - | - | 21749716 Closed in the default model.
MAR01488: Carnitine O-Palmitoyltransferase | L-carnitine + linolenoyl-CoA ⇌ CoA + Alpha-Linolenyl Carnitine | cytosol | 2.3.1.21 | CPT1A or CPT1C or CPT1B | -
MAR01491: Transport into the Mitochondria (Carnitine) | Alpha-Linolenyl Carnitine [cytosol] ⇌ Alpha-Linolenyl Carnitine [mitochondria] | several | - | SLC25A20 | -
MAR04457: Production of Decanoylcarnitine | decanoyl-CoA + L-carnitine ⇌ CoA + Decanoyl Carnitine | cytosol | - | CPT1A or CPT1C or CPT1B | 18767270, 18075239
MAR04478: Transport of Decanoyl Carnitine into Extra Cellular Space | Decanoyl Carnitine [cytosol] → Decanoyl Carnitine [extracellular] | several | - | - | 19720082 Closed in the default model.
MAR04491: Production of Sebacoylcarnitine | L-carnitine + Sebacoyl Coenzyme A → CoA + Sebacoyl Carnitine | cytosol | - | CPT1A or CPT1C or CPT1B | 20173117 Closed in the default model.
MAR04479: Transport of Sebacoyl Carnitine into Cytosol | Sebacoyl Carnitine [peroxisome] ⇌ Sebacoyl Carnitine [cytosol] | several | - | SLC25A20 | 18264800
MAR04502: Transport of Sebacoyl Carnitine into Extra Cellular Space | Sebacoyl Carnitine [cytosol] → Sebacoyl Carnitine [extracellular] | several | - | - | 6959231, 3119938 Closed in the default model.
MAR04504: Production of 3-Ohdecanoylcarnitinec | L-carnitine + (S)-hydroxydecanoyl-CoA ⇌ CoA + 3-Hydroxydecanoylcarnitine | cytosol | - | CPT1A or CPT1C or CPT1B | 10657396, 15794660
MAR04800: Transport of 3-Hydroxydecanoyl Carnitine into Extra Cellular Space | 3-Hydroxydecanoylcarnitine [cytosol] → 3-Hydroxydecanoylcarnitine [extracellular] | several | - | - | 19720082 Closed in the default model.
MAR04506: Production of Dodecanoylcarnitine | lauroyl-CoA + L-carnitine → CoA + Lauroyl Carnitine | cytosol | - | CPT1A or CPT1C or CPT1B | 12828998, 9498103, 3955080 Closed in the default model.
MAR04795: Transport of Lauroyl Carnitine into Extra Cellular Space | Lauroyl Carnitine [cytosol] → Lauroyl Carnitine [extracellular] | several | - | - | 21463612, 12828998, 9498103, 20026021 Closed in the default model.
MAR04522: Production of 3-Ohdodecanoylcarnitinec | L-carnitine + (S)-3-hydroxydodecanoyl-CoA ⇌ CoA + 3-Hydroxydodecanoylcarnitine | cytosol | - | CPT1A or CPT1C or CPT1B | 10657396, 15794660
MAR04794: Transport of 3-Hydroxydodecanoyl Carnitine into Extra Cellular Space | 3-Hydroxydodecanoylcarnitine [cytosol] → 3-Hydroxydodecanoylcarnitine [extracellular] | several | - | - | 15535801 Closed in the default model.
MAR04562: Production of Myristoylcarnitine | L-carnitine + myristoyl-CoA ⇌ CoA + tetradecanoylcarnitine | cytosol | - | CPT1A or CPT1C or CPT1B | 19137688, 15653102, 12403251
MAR04571: Production of 3-Hydroxytetradecenoyl Carnitine | L-carnitine + 3-Hydroxy Tetradecenoyl-7 Coenzyme A ⇌ CoA + 3-Hydroxy Tetradecenoyl-7-Carnitine | cytosol | - | CPT1A or CPT1C or CPT1B | 21281499
MAR04576: Excretion of 3-Hydroxy Tetradecenoyl-7-Carnitine | 3-Hydroxy Tetradecenoyl-7-Carnitine [cytosol] → 3-Hydroxy Tetradecenoyl-7-Carnitine [extracellular] | several | - | - | 21281499 Closed in the default model.
MAR04581: Production of Tetradecadienoylcarnitine | L-carnitine + Tetradecadienoyl Coenzyme A → CoA + Tetradecadienoyl Carnitine | cytosol | - | CPT1A or CPT1C or CPT1B | 11433098 Closed in the default model.
MAR06856: Transport of Tetradecadienoyl Carnitine into Extra Cellular Space | Tetradecadienoyl Carnitine [cytosol] → Tetradecadienoyl Carnitine [extracellular] | several | - | - | 19720082 Closed in the default model.
MAR04598: Production of 3-Hydroxytetradeca Dienoyl Carnitine | L-carnitine + 3-Hydroxy Trans5,8Tetradecadienoyl Coenzyme A ⇌ CoA + 3-Hydroxy Trans5,8Tetradecadienoyl Carnitine | cytosol | - | CPT1A or CPT1C or CPT1B | 21281499
MAR04609: Excretion of 3-Hydroxy Trans5,8Tetradecadienoyl Carnitine | 3-Hydroxy Trans5,8Tetradecadienoyl Carnitine [cytosol] → 3-Hydroxy Trans5,8Tetradecadienoyl Carnitine [extracellular] | several | - | - | 21281499 Closed in the default model.
MAR04610: Production of 3-Hydroxytetradecanoylcarnitine | L-carnitine + (S)-3-hydroxytetradecanoyl-CoA ⇌ CoA + 3-Hydroxy-Tetradecanoyl Carnitine | cytosol | - | CPT1A or CPT1C or CPT1B | 15896654
MAR06590: Transport of 3-Hydroxy-Tetradecanoyl Carnitine into Extra Cellular Space | 3-Hydroxy-Tetradecanoyl Carnitine [cytosol] → 3-Hydroxy-Tetradecanoyl Carnitine [extracellular] | several | - | - | 20583174 Closed in the default model.
MAR04613: Production of 3-Hydroxyhexadecenoylcarnitine | L-carnitine + 3-Hydroxyhexadecenoyl Coenzyme A ⇌ CoA + 3-Hydroxyhexadecenoylcarnitine | cytosol | - | CPT1A or CPT1C or CPT1B | 15794660
MAR06494: Transport of 3-Hydroxyhexadecenoyl Carnitine into Extra Cellular Space | 3-Hydroxyhexadecenoylcarnitine [cytosol] → 3-Hydroxyhexadecenoylcarnitine [extracellular] | several | - | - | 19720082 Closed in the default model.
MAR04620: Production of 3-Hydroxy Hexadecadienoyl Carnitine | L-carnitine + 3-Hydroxy Trans7,10-Hexadecadienoyl Coenzyme A ⇌ CoA + 3-Hydroxy Trans7,10-Hexadecadienoyl Carnitine | cytosol | - | CPT1A or CPT1C or CPT1B | 21281499
MAR04622: Excretion of 3-Hydroxy Trans7,10-Hexadecadienoyl Carnitine | 3-Hydroxy Trans7,10-Hexadecadienoyl Carnitine [cytosol] → 3-Hydroxy Trans7,10-Hexadecadienoyl Carnitine [extracellular] | several | - | - | 21281499 Closed in the default model.
MAR04624: Production of Hexadecanedioylcarnitine | L-carnitine + Hexadecanedioyl Coenzyme A ⇌ CoA + Hexadecanedioic Acid Mono-L-Carnitine Ester | cytosol | - | CPT1A or CPT1C or CPT1B | 20173117
MAR04626: Transport of Hexadecanedioic Acid Mono-L-Carnitine Ester into Extra Cellular Space | Hexadecanedioic Acid Mono-L-Carnitine Ester [cytosol] → Hexadecanedioic Acid Mono-L-Carnitine Ester [extracellular] | several | - | - | 2064600 Closed in the default model.
MAR04634: Production of 3-Hydroxyhexadecanoylcarnitinec | L-carnitine + 3-Hydroxyhexadecanoyl Coenzyme A ⇌ CoA + 3-Hydroxyhexadecanoylcarnitine | cytosol | - | CPT1A or CPT1C or CPT1B | 15794660
MAR06497: Transport of 3-Hydroxyhexadecanoyl Carnitine into Extra Cellular Space | 3-Hydroxyhexadecanoylcarnitine [cytosol] → 3-Hydroxyhexadecanoylcarnitine [extracellular] | several | - | - | 19720082 Closed in the default model.
MAR04638: Production of 3-Hydroxyoctadecadienoylcarnitine | L-carnitine + 3-Hydroxyoctadecadienoyl Coenzyme A ⇌ CoA + 3-Hydroxyoctadecadienoylcarnitine | cytosol | - | CPT1A or CPT1C or CPT1B | 15794660
MAR06541: Transport of 3-Hydroxyoctadecadienoyl Carnitine into Extra Cellular Space | 3-Hydroxyoctadecadienoylcarnitine [cytosol] → 3-Hydroxyoctadecadienoylcarnitine [extracellular] | several | - | - | - Closed in the default model.
MAR04639: Production of 3-Hydroxyoctadecanoylcarnitine | L-carnitine + (S)-3-Hydroxyoctadecanoyl Coenzyme A ⇌ CoA + 3-Hydroxyoctadecanoyl Carnitine | cytosol | - | CPT1A or CPT1C or CPT1B | 7977144
MAR06582: Transport of 3-Hydroxyoctadecanoyl Carnitine into Extra Cellular Space | 3-Hydroxyoctadecanoyl Carnitine [cytosol] → 3-Hydroxyoctadecanoyl Carnitine [extracellular] | several | - | - | 19720082 Closed in the default model.
MAR04671: Production of 3-Hydroxybytyryl Carnitinec | L-carnitine + (R)-3-hydroxybutanoyl-CoA ⇌ CoA + 3-Hydroxy Butyryl Carnitine | cytosol | - | CPT1A or CPT1C or CPT1B | 17442642
MAR04455: Transport of 3-Hydroxy Butyryl Carnitine into Extra Cellular Space | 3-Hydroxy Butyryl Carnitine [cytosol] → 3-Hydroxy Butyryl Carnitine [extracellular] | several | - | - | 20157782, 17347912, 11489939 Closed in the default model.
MAR04707: Production of Isovalerylcarnitine | L-carnitine + isovaleryl-CoA ⇌ CoA + Isovaleryl Carnitine | cytosol | - | CPT1A or CPT1C or CPT1B | 20807522, 20591710
MAR06594: Transport of Isovaleryl Carnitine into the Extra Cellular Space | Isovaleryl Carnitine [cytosol] → Isovaleryl Carnitine [extracellular] | several | - | - | 19720082
MAR04711: Production of Tiglylcarnitine | L-carnitine + tiglyl-CoA ⇌ CoA + Tiglyl Carnitine | cytosol | - | CPT1A or CPT1C or CPT1B | 8930414, 14518824
MAR06858: Transport of Tiglyl Carnitine into the Extra Cellular Fluid | Tiglyl Carnitine [cytosol] → Tiglyl Carnitine [extracellular] | several | - | - | 20157782 Closed in the default model.
MAR04719: Production of Hexanoylcarnitine | hexanoyl-CoA + L-carnitine ⇌ CoA + Hexanoyl Carnitine | cytosol | - | CPT1A or CPT1C or CPT1B | 8214594, 8496747, 8491807
MAR04724: Transport of Hexanoyl Carnitine into the Extra Cellular Fluid | Hexanoyl Carnitine [cytosol] → Hexanoyl Carnitine [extracellular] | several | - | - | 19720082 Closed in the default model.
MAR04745: Production of Adipoylcarnitine | L-carnitine + Adipoyl Coenzyme A → CoA + Adipoyl Carnitine | cytosol | - | CPT1A or CPT1C or CPT1B | - Closed in the default model.
MAR04728: Transport of Adipoyl Carnitine into Cytosol | Adipoyl Carnitine [peroxisome] ⇌ Adipoyl Carnitine [cytosol] | several | - | SLC25A20 | 18264800
MAR04747: Transport of Adipoyl Carnitine into the Extra Cellular Fluid | Adipoyl Carnitine [cytosol] → Adipoyl Carnitine [extracellular] | several | - | - | 19720082 Closed in the default model.
MAR04759: Production of Suberylcarnitine | L-carnitine + Suberyl Coenzyme A → CoA + Suberyl Carnitine | cytosol | - | CPT1A or CPT1C or CPT1B | - Closed in the default model.
MAR04761: Transport of Suberyl Carnitine into the Extra Cellular Space | Suberyl Carnitine [cytosol] → Suberyl Carnitine [extracellular] | several | - | - | 6959231 Closed in the default model.
MAR06825: Transport of Suberyl Carnitine into Cytosol | Suberyl Carnitine [peroxisome] ⇌ Suberyl Carnitine [cytosol] | several | - | SLC25A20 | 18264800
MAR05104: Formation of Dodecanedioyl Carnitine | L-carnitine + Dodecanedioyl Coenzyme A → CoA + Dodecanedioyl Carnitine | cytosol | - | CPT1A or CPT1C or CPT1B | 16146704 Closed in the default model.
MAR04517: Excretion of Dodecanedioyl Carnitine | Dodecanedioyl Carnitine [cytosol] → Dodecanedioyl Carnitine [extracellular] | several | - | - | 16146704 Closed in the default model.
MAR05103: Transport of Dodecanedioyl Carnitine into Cytosol | Dodecanedioyl Carnitine [peroxisome] ⇌ Dodecanedioyl Carnitine [cytosol] | several | - | SLC25A20 | 18264800
MAR05434: Malonylcoa->Malonylcarnitine | L-carnitine + malonyl-CoA → CoA + Malonyl Carnitine | cytosol | - | CPT1A or CPT1C or CPT1B | 12651823, 18192268 Closed in the default model.
MAR04653: Transport of Malonyl Carnitine into Extra Cellular Space | Malonyl Carnitine [cytosol] → Malonyl Carnitine [extracellular] | several | - | - | 19720082 Closed in the default model.
MAR05456: Succ->C4Dcc | L-carnitine + succinyl-CoA ⇌ CoA + Succinyl Carnitine | cytosol | - | CPT1A or CPT1C or CPT1B | 15060085
MAR04661: Transport of Succinyl Carnitine into Cytosol | Succinyl Carnitine [peroxisome] ⇌ Succinyl Carnitine [cytosol] | several | - | SLC25A20 | 18264800
MAR04669: Transport of Succinyl Carnitine into the Extra Cellular Space | Succinyl Carnitine [cytosol] → Succinyl Carnitine [extracellular] | several | - | - | 9266369 Closed in the default model.
MAR05991: Production of Glutaryl Carnitine | H+ + L-carnitine + glutaryl-CoA ⇌ CoA + Glutaryl Carnitine | cytosol | - | CPT1A or CPT1C or CPT1B | 16602100
MAR04713: Transport of Glutaryl Carnitine into the Extra Cellular Fluid | Glutaryl Carnitine [cytosol] → Glutaryl Carnitine [extracellular] | several | - | - | 19720082 Closed in the default model.
MAR06278: (3-Hydroxyisovalerylcoa->3-Hydroxyisovalerylcarnitine) | L-carnitine + 3-Hydroxyisovaleryl Coenzyme A ⇌ CoA + 3-Hydroxy-Isovaleryl Carnitine | cytosol | - | CPT1A or CPT1C or CPT1B | 8582058
MAR06504: Transport of 3-Hydroxy-Isovaleryl Carnitine into Extra Cellular Space | 3-Hydroxy-Isovaleryl Carnitine [cytosol] → 3-Hydroxy-Isovaleryl Carnitine [extracellular] | several | - | - | 19720082 Closed in the default model.
MAR06598: Transport of 11-Octadecenoyl Carnitine into the Mitochondrial Matrix | L-carnitine + 11-Octadecenoyl Coenzyme A ⇌ CoA + 11-Octadecenoyl Carnitine | cytosol | - | CPT1A or CPT1C or CPT1B | -
MAR06599: Transport of 11-Octadecenoyl Carnitine into the Mitochondrial Matrix | 11-Octadecenoyl Carnitine [cytosol] ⇌ 11-Octadecenoyl Carnitine [mitochondria] | several | - | SLC25A20 | -
MAR06600: Transport of 11-Octadecenoyl Carnitine into the Mitochondrial Matrix | CoA + 11-Octadecenoyl Carnitine ⇌ L-carnitine + 11-Octadecenoyl Coenzyme A | mitochondria | - | CPT2 | -
MAR00780: Beta Oxidation Fatty Acid | 5 CoA + 4 FAD + 5 H2O + 5 NAD+ + 11-Octadecenoyl Coenzyme A → 5 acetyl-CoA + 4 FADH2 + 5 H+ + 5 NADH + octanoyl-CoA | mitochondria | 4.2.1.74 | ACADM or ACADS | -
MAR05345: Fatty Acid Beta Oxidation (C18:1->C16:1), Mitochondrial | CoA + FAD + H2O + NAD+ + 11-Octadecenoyl Coenzyme A → acetyl-CoA + FADH2 + H+ + NADH + palmitoleoyl-CoA | mitochondria | - | ACADVL and HADHA and HADHB | 20195903, 20490924, 17143551
MAR00772: Beta Oxidation Fatty Acid | 4 CoA + 3 FAD + 4 H2O + 4 NAD+ + palmitoleoyl-CoA → 4 acetyl-CoA + 3 FADH2 + 4 H+ + 4 NADH + octanoyl-CoA | mitochondria | 4.2.1.74 | ACADM or ACADS | -
MAR05188: Fatty Acid Beta Oxidation (C16:1->C14:1), Mitochondrial | CoA + FAD + H2O + NAD+ + palmitoleoyl-CoA → acetyl-CoA + FADH2 + H+ + NADH + 7-Tetradecenoyl Coenzyme A | mitochondria | - | ACADVL and HADHA and HADHB | 20195903, 20490924, 17143551
MAR05111: Fatty Acid Beta Oxidation (C14:1->C12:1), Mitochondrial | CoA + FAD + H2O + NAD+ + 7-Tetradecenoyl Coenzyme A → acetyl-CoA + FADH2 + H+ + NADH + 5-Dodecenoyl Coenzyme A | mitochondria | - | ACADVL and HADHA and HADHB | 20195903, 20490924, 17143551
MAR05044: Fatty Acid Beta Oxidation (C12:1->C10:1), Mitochondrial | CoA + FAD + H2O + NAD+ + 5-Dodecenoyl Coenzyme A → acetyl-CoA + FADH2 + H+ + NADH + trans-3-decenoyl-CoA | mitochondria | - | ACADM and ECHS1 and HADH and ACAA2 | 20195903, 20490924, 17143551
MAR05120: Fatty Acid Beta Oxidation (C14:1->C14:1Oh), Mitochondrial | FAD + H2O + 7-Tetradecenoyl Coenzyme A → FADH2 + 3-Hydroxy Tetradecenoyl-7 Coenzyme A | mitochondria | - | ACADVL and HADHA | 21281499
MAR04566: Transport of 3-Hydroxytetradecenoyl Coenzyme A from Mitochondria into Cytosol | 3-Hydroxy Tetradecenoyl-7 Coenzyme A [mitochondria] ⇌ 3-Hydroxy Tetradecenoyl-7 Coenzyme A [cytosol] | several | - | DBI | 20511713, 11859412, 16908521, 8001684
MAR05190: Production of 3-Hydroxyhexadecenoylcoa | FAD + H2O + palmitoleoyl-CoA → FADH2 + 3-Hydroxyhexadecenoyl Coenzyme A | mitochondria | - | ACADVL and HADHA | 9510849, 10657369
MAR06493: Transport of 3-Hydroxyhexadecenoylcoa from Mitochondria into the Cytosol | 3-Hydroxyhexadecenoyl Coenzyme A [mitochondria] ⇌ 3-Hydroxyhexadecenoyl Coenzyme A [cytosol] | several | - | DBI | 20511713, 11859412, 16908521, 8001684
MAR00789: Beta Oxidation of Fatty Acid | 5 CoA + 2 FAD + 5 H2O + linolenoyl-CoA + 5 NAD+ → 5 acetyl-CoA + 2 FADH2 + 5 H+ + 5 NADH + octanoyl-CoA | mitochondria | 4.2.1.74 | ACADM or ACADS | -
MAR05359: Fatty Acid Beta Oxidation (C18:3->C16:3), Mitochondrial | CoA + FAD + H2O + linolenoyl-CoA + NAD+ → acetyl-CoA + FADH2 + H+ + NADH + 7,10,13-Hexadecatrienoyl Coenzyme A | mitochondria | - | ACADVL and HADHA and HADHB | 20195903, 20490924, 17143551
MAR05194: Fatty Acid Beta Oxidation (C16:3->C14:3), Mitochondrial | CoA + FAD + H2O + NAD+ + 7,10,13-Hexadecatrienoyl Coenzyme A → acetyl-CoA + FADH2 + H+ + NADH + 5,8,11-Tetradecatrienoyl Coenzyme A | mitochondria | - | ACADVL and HADHA and HADHB | 20195903, 20490924, 17143551
MAR05177: Fatty Acid Beta Oxidation (C14:3->C12:3), Mitochondrial | CoA + FAD + H2O + NAD+ + 5,8,11-Tetradecatrienoyl Coenzyme A → acetyl-CoA + FADH2 + H+ + NADH + 3,6,9-Dodecatrienoyl Coenzyme A | mitochondria | - | ACADVL and HADHA and HADHB | 20195903, 20490924, 17143551
MAR05090: Isomerization (C12:3), Mitochondrial | 3,6,9-Dodecatrienoyl Coenzyme A → 2,6,9-Dodecatrienoyl Coenzyme A | mitochondria | - | ECI1 | 15351645
MAR05083: Fatty Acid Beta Oxidation (C12:3->C10:2), Mitochondrial | CoA + H2O + NAD+ + 2,6,9-Dodecatrienoyl Coenzyme A → acetyl-CoA + H+ + NADH + 4,7-Decadienoyl Coenzyme A | mitochondria | - | ECHS1 and HADH and ACAA2 | 20195903, 20490924, 17143551
MAR04978: Fatty Acid Beta Oxidation (C10:2->C10:3), Mitochondrial | FAD + 4,7-Decadienoyl Coenzyme A → FADH2 + 2,4,7-Decatrienoyl Coenzyme A | mitochondria | - | ACADM | 15337167
MAR05001: Fatty Acid Beta Oxidation (C10:3->C10:2), Mitochondrial | H+ + NADPH + 2,4,7-Decatrienoyl Coenzyme A → NADP+ + 3,7-Decadienoyl Coenzyme A | mitochondria | - | DECR1 | 7818482
MAR04988: Isomerization (C10:2), Mitochondrial | 3,7-Decadienoyl Coenzyme A → 2,7-Decadienoyl Coenzyme A | mitochondria | - | ECI1 | 15351645
MAR04984: Fatty Acid Beta Oxidation (C10:2->C8:1), Mitochondrial | CoA + H2O + NAD+ + 2,7-Decadienoyl Coenzyme A → acetyl-CoA + H+ + NADH + 5-Octenoyl Coenzyme A | mitochondria | - | ECHS1 and HADH and ACAA2 | 20195903, 20490924, 17143551
MAR06320: Fatty Acid Beta Oxidation (C8:1->C6:1), Mitochondrial | CoA + FAD + H2O + NAD+ + 5-Octenoyl Coenzyme A → acetyl-CoA + FADH2 + H+ + NADH + 3-Hexenoyl Coenzyme A | mitochondria | - | ACADM and ECHS1 and HADH and ACAA2 | 20195903, 20490924, 17143551
MAR06281: Isomerization (C6:1), Mitochondrial | 3-Hexenoyl Coenzyme A → (2E)-hexenoyl-CoA | mitochondria | - | ECI1 | 15351645
MAR11740: Hydrolysis of 7, 10, 13-Hexadecatrienoylcoa to 7, 10, 13-Hexadecatrienoic Acid | H2O + 7,10,13-Hexadecatrienoyl Coenzyme A → CoA + H+ + (Z,Z,Z)-7,10,13-Hexadecatrienoic Acid | mitochondria | 3.1.2.2 | ACOT7 or ACOT8 or ACOT13 or ACOT2 | 11755680 Closed in the default model.
MAR00784: Beta Oxidation Fatty Acid | 5 CoA + 4 FAD + 5 H2O + 5 NAD+ + oleoyl-CoA → 5 acetyl-CoA + 4 FADH2 + 5 H+ + 5 NADH + octanoyl-CoA | mitochondria | 4.2.1.74 | ACADM or ACADS | -
MAR00740: Fatty-Acid- Coenzyme A Ligase | ATP + CoA + Phytanate ⇌ AMP + phytanoyl-CoA + PPi | cytosol | 6.2.1.3 | SLC27A2 | -
MAR00742: Fatty-Acid- Coenzyme A Ligase (Butanoate), Mitochondrial | ATP + CoA + butyrate → AMP + butyryl-CoA + PPi | mitochondria | 6.2.1.2 | ACSM1 | 11470804, 3297476
MAR00774: Beta Oxidation of Long Chain Fatty Acid (Odd Chain) | 7 CoA + 7 FAD + 7 H2O + heptadecanoyl-CoA + 7 NAD+ → 7 acetyl-CoA + 7 FADH2 + 7 H+ + 7 NADH + propanoyl-CoA | mitochondria | 1.3.99.3 | ACADM | 2565344
MAR00785: Beta Oxidation of Fatty Acid | 5 CoA + 3 FAD + 5 H2O + linoleoyl-CoA + 5 NAD+ → 5 acetyl-CoA + 3 FADH2 + 5 H+ + 5 NADH + octanoyl-CoA | mitochondria | 4.2.1.74 | ACADM or ACADS | -
MAR00788: Beta Oxidation of Fatty Acid | (6Z,9Z)-octadecadienoyl-CoA + 5 CoA + 3 FAD + 5 H2O + 5 NAD+ → 5 acetyl-CoA + 3 FADH2 + 5 H+ + 5 NADH + octanoyl-CoA | mitochondria | 4.2.1.74 | ACADM or ACADS | -
MAR00869: Beta Oxidation of Long Chain Fatty Acid | CoA + eicosanoyl-CoA + FAD + H2O + NAD+ → acetyl-CoA + FADH2 + H+ + NADH + stearoyl-CoA | mitochondria | 4.2.1.74 | ACADM or ACADS | -
MAR00776: Beta Oxidation of Long Chain Fatty Acid | CoA + FAD + H2O + NAD+ + stearoyl-CoA → acetyl-CoA + FADH2 + H+ + NADH + palmitoyl-CoA | mitochondria | 1.3.99.3 | ACADM or ACADS | 2565344, 3035565
MAR00756: Beta Oxidation of Long Chain Fatty Acid | 7 CoA + 7 FAD + 7 H2O + 7 NAD+ + palmitoyl-CoA → 8 acetyl-CoA + 7 FADH2 + 7 H+ + 7 NADH | mitochondria | 1.3.99.3 | ACADM or ACADS | 2565344, 3035565
MAR00757: Beta Oxidation of Long Chain Fatty Acid | 4 CoA + 4 FAD + 4 H2O + 4 NAD+ + palmitoyl-CoA → 4 acetyl-CoA + 4 FADH2 + 4 H+ + 4 NADH + octanoyl-CoA | mitochondria | 4.2.1.74 | ACADM or ACADS | -
MAR02028: Trans-Hexadec-2-Enoyl Coenzyme A Reductase | NADP+ + palmitoyl-CoA → (2E)-hexadecenoyl-CoA + H+ + NADPH | mitochondria | 1.3.1.38 | PECR or MECR | 12654921 Closed in the default model.
MAR02035: Palmitoyl Coenzyme A:Oxygen 2-Oxidoreductase | palmitoyl-CoA + ubiquinone → (2E)-hexadecenoyl-CoA + ubiquinol | mitochondria | 1.3.99.3 | ACADVL or ACOX3 or ACADL or ACADM or ACOX1 | 17603022, 1774065, 3597357, 6240978, 7876265 Closed in the default model.
MAR05325: Fatty Acid Beta Oxidation (C16->C14), Mitochondrial | CoA + FAD + H2O + NAD+ + palmitoyl-CoA → acetyl-CoA + FADH2 + H+ + myristoyl-CoA + NADH | mitochondria | - | ACADVL and HADHA and HADHB | 20195903, 20490924, 17143551
MAR00752: Beta Oxidation of Long Chain Fatty Acid | 6 CoA + 6 FAD + 6 H2O + myristoyl-CoA + 6 NAD+ → 7 acetyl-CoA + 6 FADH2 + 6 H+ + 6 NADH | mitochondria | 1.3.99.3 | ACADM or ACADS | 2565344
MAR02183: Trans-Tetradec-2-Enoyl Coenzyme A Reductase | myristoyl-CoA + NADP+ ⇌ (2E)-tetradecenoyl-CoA + H+ + NADPH | mitochondria | 1.3.1.38 | PECR or MECR | 12654921
MAR02370: Acyl-CoA Oxidase | myristoyl-CoA + ubiquinone → (2E)-tetradecenoyl-CoA + ubiquinol | mitochondria | 1.3.3.6 | ACOX3 or ACOX1 | 17603022, 1774065, 3597357, 6240978, 7876265 Closed in the default model.
MAR05179: Fatty Acid Beta Oxidation (C14->C12), Mitochondrial | CoA + FAD + H2O + myristoyl-CoA + NAD+ → acetyl-CoA + FADH2 + H+ + lauroyl-CoA + NADH | mitochondria | - | ACADVL and HADHA and HADHB | 20195903, 20490924, 17143551
MAR02149: Trans-Dodec-2-Enoyl Coenzyme A Reductase | lauroyl-CoA + NADP+ → (2E)-dodecenoyl-CoA + H+ + NADPH | mitochondria | 1.3.1.38 | PECR or MECR | 12654921 Closed in the default model.
MAR02367: Acyl-CoA Oxidase | lauroyl-CoA + ubiquinone → (2E)-dodecenoyl-CoA + ubiquinol | mitochondria | 1.3.3.6 | ACOX3 or ACOX1 | 17603022, 1774065, 3597357, 6240978, 7876265 Closed in the default model.
MAR05095: Fatty Acid Beta Oxidation (C12->C10), Mitochondrial | CoA + FAD + H2O + lauroyl-CoA + NAD+ → acetyl-CoA + decanoyl-CoA + FADH2 + H+ + NADH | mitochondria | - | ACADM and ECHS1 and HADH and ACAA2 | 20195903, 20490924, 17143551 Closed in the default model.
MAR02187: Trans-Dec-2-Enoyl Coenzyme A Reductase | decanoyl-CoA + NADP+ ⇌ (2E)-decenoyl-CoA + H+ + NADPH | mitochondria | 1.3.1.38 | PECR or MECR | 12654921
MAR04967: Fatty Acid Beta Oxidation (C10:1->C8), Mitochondrial | (2E)-decenoyl-CoA + CoA + H2O + NAD+ → acetyl-CoA + H+ + NADH + octanoyl-CoA | mitochondria | - | ECHS1 and HADH and ACAA2 | 20195903, 20490924, 17143551 Closed in the default model.
MAR02373: Acyl-CoA Oxidase | decanoyl-CoA + ubiquinone → (2E)-decenoyl-CoA + ubiquinol | mitochondria | 1.3.3.6 | ACOX3 or ACOX1 | 17603022, 1774065, 3597357, 6240978, 7876265 Closed in the default model.
MAR05019: Fatty Acid Beta Oxidation (C10->Ohc10), Mitochondrial | decanoyl-CoA + FAD + H2O → (S)-hydroxydecanoyl-CoA + FADH2 | mitochondria | - | ACADM and ECHS1 | 1730577, 1912723, 7318031
MAR06487: Transport of (S)-3-Hydroxydecanoyl Coenzyme A from Mitochondria into the Cytosol | (S)-hydroxydecanoyl-CoA [mitochondria] ⇌ (S)-hydroxydecanoyl-CoA [cytosol] | several | - | DBI | 20511713, 11859412, 16908521, 8001684
MAR05024: Fatty Acid Beta Oxidation (C10->C8), Mitochondrial | CoA + decanoyl-CoA + FAD + H2O + NAD+ → acetyl-CoA + FADH2 + H+ + NADH + octanoyl-CoA | mitochondria | - | ACADM and ECHS1 and HADH and ACAA2 | 20195903, 20490924, 17143551 Closed in the default model.
MAR05098: Fatty Acid Beta Oxidation (C12->Ohc12), Mitochondrial | FAD + H2O + lauroyl-CoA → (S)-3-hydroxydodecanoyl-CoA + FADH2 | mitochondria | - | ACADM and ECHS1 | 1730577
MAR06489: Transport of (S)-3-Hydroxydodecanoyl Coenzyme A from Mitochondria into the Cytosol | (S)-3-hydroxydodecanoyl-CoA [mitochondria] ⇌ (S)-3-hydroxydodecanoyl-CoA [cytosol] | several | - | DBI | 20511713, 11859412, 16908521, 8001684
MAR05181: Fatty Acid Beta Oxidation (C14->C14Oh), Mitochondrial | FAD + H2O + myristoyl-CoA → (S)-3-hydroxytetradecanoyl-CoA + FADH2 | mitochondria | - | ACADVL and HADHA | 11427448